Pathway: Biosynthesis of nucleotide sugars - Blautia luti
KEGG pathway blui01250
Organism: Blautia luti (Prokaryotes > Bacteria > Clostridia > Blautia)
Projected from a reference pathway through KEGG orthologs, so not all of it need apply to this organism.
Only part of this genome's gene assignments is listed here.
Class: Pathway map

UDP-MurNAc biosynthesis, Fru-6P => UDP-MurNAc (module M00995, complete in this genome):
Step 1: D-Fructose 6-phosphate => D-Glucosamine 6-phosphate. L-Glutamine + D-Fructose 6-phosphate <=> L-Glutamate + D-Glucosamine 6-phosphate (R00768, EC 2.6.1.16). Catalysed by glutamine---fructose-6-phosphate transaminase (isomerizing): glmS (Blut17040_14970).
Step 2: D-Glucosamine 6-phosphate => alpha-D-Glucosamine 1-phosphate. alpha-D-Glucosamine 1-phosphate <=> D-Glucosamine 6-phosphate (R02060, EC 5.4.2.10). Catalysed by phosphoglucosamine mutase: glmM (Blut17040_28100).
Step 3: alpha-D-Glucosamine 1-phosphate => N-Acetyl-alpha-D-glucosamine 1-phosphate. Acetyl-CoA + alpha-D-Glucosamine 1-phosphate <=> CoA + N-Acetyl-alpha-D-glucosamine 1-phosphate (R05332, EC 2.3.1.157). Catalysed by bifunctional UDP-N-acetylglucosamine pyrophosphorylase / glucosamine-1-phosphate N-acetyltransferase: Blut17040_10080, Blut17040_10140.
Step 4: N-Acetyl-alpha-D-glucosamine 1-phosphate => UDP-N-acetyl-alpha-D-glucosamine. UTP + N-Acetyl-alpha-D-glucosamine 1-phosphate <=> Diphosphate + UDP-N-acetyl-alpha-D-glucosamine (R00416, EC 2.7.7.23). Catalysed by bifunctional UDP-N-acetylglucosamine pyrophosphorylase / glucosamine-1-phosphate N-acetyltransferase: Blut17040_10080, Blut17040_10140.
Step 5: UDP-N-acetyl-alpha-D-glucosamine => UDP-N-acetyl-3-(1-carboxyvinyl)-D-glucosamine. Phosphoenolpyruvate + UDP-N-acetyl-alpha-D-glucosamine <=> UDP-N-acetyl-3-(1-carboxyvinyl)-D-glucosamine + Orthophosphate (R00660, EC 2.5.1.7). Catalysed by UDP-N-acetylglucosamine 1-carboxyvinyltransferase: Blut17040_00130, murA (Blut17040_27630).
Step 6: UDP-N-acetyl-3-(1-carboxyvinyl)-D-glucosamine => UDP-N-acetylmuramate. UDP-N-acetylmuramate + NAD+ <=> UDP-N-acetyl-3-(1-carboxyvinyl)-D-glucosamine + NADH + H+ (R03191, EC 1.3.1.98). Catalysed by UDP-N-acetylmuramate dehydrogenase: murB (Blut17040_25630). Alternatively: UDP-N-acetylmuramate + NADP+ <=> UDP-N-acetyl-3-(1-carboxyvinyl)-D-glucosamine + NADPH + H+ (R03192, EC 1.3.1.98). Catalysed by UDP-N-acetylmuramate dehydrogenase: murB.

dTDP-L-Rha biosynthesis, Glc-1P => dTDP-L-Rha (module M00793, complete in this genome):
Step 1: D-Glucose 1-phosphate => dTDP-glucose. dTTP + D-Glucose 1-phosphate <=> Diphosphate + dTDP-glucose (R02328, EC 2.7.7.24). Catalysed by glucose-1-phosphate thymidylyltransferase: rfbA (Blut17040_09760).
Step 2: dTDP-glucose => dTDP-4-oxo-6-deoxy-D-glucose. dTDP-glucose <=> dTDP-4-oxo-6-deoxy-D-glucose + H2O (R06513, EC 4.2.1.46). Catalysed by dTDP-glucose 4,6-dehydratase: rfbB (Blut17040_09750).
Step 3: dTDP-4-oxo-6-deoxy-D-glucose <=> dTDP-4-dehydro-beta-L-rhamnose (R06514, EC 5.1.3.13). Catalysed by dTDP-4-dehydrorhamnose 3,5-epimerase: rfbC (Blut17040_04250), Blut17040_13900.
Step 4: dTDP-4-dehydro-beta-L-rhamnose => dTDP-L-rhamnose. dTDP-L-rhamnose + NADP+ <=> dTDP-4-dehydro-beta-L-rhamnose + NADPH + H+ (R02777, EC 1.1.1.133). Catalysed by dTDP-4-dehydrorhamnose reductase: rfbD (Blut17040_09740).

GDP-D-Rha biosynthesis, GDP-Man => GDP-D-Rha (module M01018, complete in this genome):
Step 1: GDP-mannose => GDP-4-dehydro-6-deoxy-D-mannose. GDP-mannose <=> GDP-4-dehydro-6-deoxy-D-mannose + H2O (R00888, EC 4.2.1.47). Catalysed by GDPmannose 4,6-dehydratase: gmd (Blut17040_14930).
Step 2: GDP-4-dehydro-6-deoxy-D-mannose => GDP-6-deoxy-D-mannose. GDP-6-deoxy-D-mannose + NAD+ <=> GDP-4-dehydro-6-deoxy-D-mannose + NADH + H+ (R03397, EC 1.1.1.281). Catalysed by GDP-4-dehydro-6-deoxy-D-mannose reductase: Blut17040_12340. Alternatively: GDP-6-deoxy-D-mannose + NADP+ <=> GDP-4-dehydro-6-deoxy-D-mannose + NADPH + H+ (R03399, EC 1.1.1.281). Catalysed by GDP-4-dehydro-6-deoxy-D-mannose reductase: Blut17040_12340.

UDP-Gal biosynthesis, Gal => UDP-Gal (module M00554, complete in this genome):
Step 1: alpha-D-Galactose => alpha-D-Galactose 1-phosphate. ATP + alpha-D-Galactose <=> ADP + alpha-D-Galactose 1-phosphate (R01092, EC 2.7.1.6). Catalysed by galactokinase: Blut17040_30720.
Step 2: alpha-D-Galactose 1-phosphate => UDP-alpha-D-galactose. UDP-glucose + alpha-D-Galactose 1-phosphate <=> D-Glucose 1-phosphate + UDP-alpha-D-galactose (R00955, EC 2.7.7.12). Catalysed by UDPglucose--hexose-1-phosphate uridylyltransferase: galT (Blut17040_02820).

UDP-Galf biosynthesis, UDP-Glc => UDP-Galf (module M01004, complete in this genome):
Step 1: UDP-glucose <=> UDP-alpha-D-galactose (R00291, EC 5.1.3.2). Catalysed by UDP-glucose 4-epimerase: galE (Blut17040_05730).
Step 2: UDP-alpha-D-galactose <=> UDP-alpha-D-galactofuranose (R00505, EC 5.4.99.9). Catalysed by UDP-galactopyranose mutase: glf (Blut17040_09600).

GDP-L-Fuc biosynthesis, L-Fuc => GDP-L-Fuc (module M01001, complete in this genome):
Step 1: L-Fucose => L-Fucose 1-phosphate. ATP + L-Fucose <=> ADP + L-Fucose 1-phosphate (R03161, EC 2.7.1.52). Catalysed by fucokinase / fucose-1-phosphate guanylyltransferase: Blut17040_13890, Blut17040_14910.
Step 2: L-Fucose 1-phosphate => GDP-L-fucose. GTP + L-Fucose 1-phosphate <=> Diphosphate + GDP-L-fucose (R01951, EC 2.7.7.30). Catalysed by fucokinase / fucose-1-phosphate guanylyltransferase: Blut17040_13890, Blut17040_14910.

GDP-D-Rha4N biosynthesis, Fru-6P => GDP-D-Rha4N (module M01006, partly present):
Step 1: D-Fructose 6-phosphate <=> D-Mannose 6-phosphate. D-Mannose 6-phosphate <=> D-Fructose 6-phosphate (R00772, EC 5.3.1.8). Catalysed by mannose-6-phosphate isomerase: manA (Blut17040_02260); mannose-1-phosphate guanylyltransferase / mannose-6-phosphate isomerase: Blut17040_14950.
Step 2: D-Mannose 6-phosphate => D-Mannose 1-phosphate. Reaction R01818.
Step 3: D-Mannose 1-phosphate => GDP-mannose. GTP + D-Mannose 1-phosphate <=> Diphosphate + GDP-mannose (R00885, EC 2.7.7.13). Catalysed by mannose-1-phosphate guanylyltransferase / mannose-6-phosphate isomerase: Blut17040_14950.
Step 4: GDP-mannose => GDP-4-dehydro-6-deoxy-D-mannose. Reaction R00888 (gmd), as in step 1 of module M01018.
Step 5: GDP-4-dehydro-6-deoxy-D-mannose => GDP-4-amino-4,6-dideoxy-alpha-D-mannose. Reaction R10460.

UDP-Glc biosynthesis, Glc => UDP-Glc (module M00549, partly present):
Step 1: alpha-D-Glucose => alpha-D-Glucose 6-phosphate. ATP + alpha-D-Glucose <=> ADP + alpha-D-Glucose 6-phosphate (R01786, EC 2.7.1.2). Catalysed by glucokinase: Blut17040_05860, Blut17040_08350.
Step 2: alpha-D-Glucose 6-phosphate => D-Glucose 1-phosphate. D-Glucose 1-phosphate <=> alpha-D-Glucose 6-phosphate (R00959, EC 5.4.2.2). Catalysed by phosphoglucomutase: Blut17040_01130, Blut17040_02250.
Step 3: D-Glucose 1-phosphate => UDP-glucose. Reaction R00289.

GDP-DDmanHep biosynthesis, sedoheptulose-7P => GDP-DDmanHep (module M01028, partly present):
Step 1: Sedoheptulose 7-phosphate <=> D-glycero-alpha-D-manno-Heptose 7-phosphate (R09769, EC 5.3.1.28). Catalysed by D-sedoheptulose 7-phosphate isomerase: Blut17040_12370.
Step 2: D-glycero-alpha-D-manno-Heptose 7-phosphate => D-glycero-alpha-D-manno-Heptose 1,7-bisphosphate. D-glycero-alpha-D-manno-Heptose 7-phosphate + ATP <=> D-glycero-alpha-D-manno-Heptose 1,7-bisphosphate + ADP (R09770, EC 2.7.1.168). Catalysed by D-glycero-alpha-D-manno-heptose-7-phosphate kinase: Blut17040_12350.
Step 3: D-glycero-alpha-D-manno-Heptose 1,7-bisphosphate => D-glycero-alpha-D-manno-Heptose 1-phosphate. Reaction R09771.
Step 4: D-glycero-alpha-D-manno-Heptose 1-phosphate => GDP-D-glycero-alpha-D-manno-heptose. Reaction R09772.

Further reactions:
  Sedoheptulose 7-phosphate <=> D-glycero-beta-D-manno-Heptose 7-phosphate (R05645, EC 5.3.1.28). Catalysed by D-sedoheptulose 7-phosphate isomerase: Blut17040_12370.
  dTDP-4-oxo-6-deoxy-D-glucose => dTDP-4-amino-4,6-dideoxy-D-galactose. dTDP-4-amino-4,6-dideoxy-D-galactose + 2-Oxoglutarate <=> dTDP-4-oxo-6-deoxy-D-glucose + L-Glutamate (R04438, EC 2.6.1.59). Catalysed by dTDP-4-amino-4,6-dideoxygalactose transaminase: rffA (Blut17040_04240).
  GDP-4-dehydro-6-deoxy-D-mannose => GDP-L-fucose. GDP-L-fucose + NADP+ <=> GDP-4-dehydro-6-deoxy-D-mannose + NADPH + H+ (R05692, EC 1.1.1.271). Catalysed by GDP-L-fucose synthase: Blut17040_14940.
  D-Glucose 1-phosphate => ADP-glucose. ATP + D-Glucose 1-phosphate <=> Diphosphate + ADP-glucose (R00948, EC 2.7.7.27). Catalysed by glucose-1-phosphate adenylyltransferase: Blut17040_02910, glgD_1 (Blut17040_02920), Blut17040_32550, glgD_2 (Blut17040_32560).
  alpha-D-Glucose 6-phosphate <=> D-Fructose 6-phosphate (R13199, EC 5.3.1.9). Catalysed by glucose-6-phosphate isomerase: Blut17040_31070.
  UDP-L-arabinose <=> UDP-L-arabinofuranose (R09009, EC 5.4.99.9). Catalysed by UDP-galactopyranose mutase: glf.
  D-Fructose => D-Fructose 6-phosphate. ATP + D-Fructose <=> ADP + D-Fructose 6-phosphate (R00760, EC 2.7.1.4). Catalysed by fructokinase: Blut17040_20490.

Modules complete in this genome:
  UDP-Gal biosynthesis, Gal => UDP-Gal (M00554)
  dTDP-L-Rha biosynthesis, Glc-1P => dTDP-L-Rha (M00793)
  UDP-GlcNAc biosynthesis, prokaryotes, Fru-6P => UDP-GlcNAc (M00909)
  UDP-MurNAc biosynthesis, Fru-6P => UDP-MurNAc (M00995)
  GDP-L-Fuc biosynthesis, GDP-Man => GDP-L-Fuc (M01016)
  UDP-Galf biosynthesis, UDP-Glc => UDP-Galf (M01004)
  GDP-L-Fuc biosynthesis, L-Fuc => GDP-L-Fuc (M01001)
  GDP-D-Rha biosynthesis, GDP-Man => GDP-D-Rha (M01018)
